One subsystem of complete metabolite info (LewisLabUCSD/celegans_reconciliation), a genome-scale metabolic model of an organism or community that the file does not name: 3 reactions and 8 genes.

1. carbonate hydro-lyase (carbon-dioxide-forming)
   H2O [cytosol] + CO2 [extracellular space] <-> H+ [mitochondrion] + Bicarbonate [mitochondrion]
   Genes: ((bca-1 or bca-2) or cah-4 or (cah-3 or cah-5 or cah-6)) or (cah-1 or cah-2)

2. carbonate hydro-lyase (carbon-dioxide-forming)
   CO2 [extracellular space] + H2O [extracellular space] <-> H+ [cytosol] + Bicarbonate [cytosol]
   Genes: bca-1 or cah-4

3. carbonate hydro-lyase (carbon-dioxide-forming)
   CO2 [cytosol] + H2O [cytosol] <-> H+ [nucleus] + Bicarbonate [nucleus]
   Genes: cah-5

Subsystem: Nitrogen metabolism